Cardiolipin Biosynthesis CL(13:0/i-18:0/18:2(9Z,11Z)/20:0) (SMP0272813)

Organism: Mus musculus
Category: Metabolite Pathway / Metabolic

Description
Cardiolipin (CL) is an important component of the inner mitochondrial membrane where it constitutes about 20% of the total lipid composition. It is essential for the optimal function of numerous enzymes that are involved in mitochondrial energy metabolism (Wikipedia). Cardiolipin biosynthesis occurs mainly in the mitochondria, but there also exists an alternative synthesis route for CDP-diacylglycerol that takes place in the endoplasmic reticulum. This second route may supplement this pathway. All membrane-localized enzymes are coloured dark green in the image. First, dihydroxyacetone phosphate (or glycerone phosphate) from glycolysis is used by the cytosolic enzyme glycerol-3-phosphate dehydrogenase [NAD(+)] to synthesize sn-glycerol 3-phosphate. Second, the mitochondrial outer membrane enzyme glycerol-3-phosphate acyltransferase esterifies an acyl-group to the sn-1 position of sn-glycerol 3-phosphate to form 1-acyl-sn-glycerol 3-phosphate (lysophosphatidic acid or LPA). Third, the enzyme 1-acyl-sn-glycerol-3-phosphate acyltransferase converts LPA into phosphatidic acid (PA or 1,2-diacyl-sn-glycerol 3-phosphate) by esterifying an acyl-group to the sn-2 position of the glycerol backbone. PA is then transferred to the inner mitochondrial membrane to continue cardiolipin synthesis. Fourth, magnesium-dependent phosphatidate cytidylyltransferase catalyzes the conversion of PA into CDP-diacylglycerol. Fifth, CDP-diacylglycerol--glycerol-3-phosphate 3-phosphatidyltransferase synthesizes phosphatidylglycerophosphate (PGP). Sixth, phosphatidylglycerophosphatase and protein-tyrosine phosphatase dephosphorylates PGP to form phosphatidylglycerol (PG). Last, cardiolipin synthase catalyzes the synthesis of cardiolipin by transferring a phosphatidyl group from a second CDP-diacylglycerol to PG. It requires a divalent metal cation cofactor.

Proteins
Glycerol-3-phosphate dehydrogenase [NAD(+)], cytoplasmic (Gpd1, P13707); Glycerol-3-phosphate dehydrogenase [NAD(+)], cytoplasmic (Gpd1, Q5DTS5); 1-Acyl-sn-glycerol-3-phosphate acyltransferase epsilon (Agpat5, Q9D1E8); 1-acyl-sn-glycerol-3-phosphate acyltransferase epsilon (Agpat5, Q8CGN6); Phosphatidate cytidylyltransferase 2 (Cds2, Q99L43); Phosphatidate cytidylyltransferase 2 (Cds2, Q6NSU1); CDP-diacylglycerol--glycerol-3-phosphate 3-phosphatidyltransferase, mitochondrial (Pgs1, Q8BHF7); CDP-diacylglycerol--glycerol-3-phosphate 3-phosphatidyltransferase, mitochondrial (Pgs1, Q8R4R7); Phosphatidylglycerophosphatase and protein-tyrosine phosphatase 1 (Ptpmt1, Q66GT5); Phosphatidylglycerophosphatase and protein-tyrosine phosphatase 1 (Ptpmt1, Q9D622); Glycerol-3-phosphate acyltransferase

Genes in the diagram
Gpam

Metabolites
Coenzyme A; Cytidine monophosphate; Cytidine triphosphate; Dihydroxyacetone phosphate; Glycerol 3-phosphate; Hydrogen Ion; Isooctadecanoyl-CoA; NAD; NADH; PG(16:0/16:0); Phosphate; Pyrophosphate; Tridecanoyl-CoA; Water

Reactions among these elements
1. Dihydroxyacetone phosphate + NADH => Glycerol 3-phosphate + NAD; catalysed by Glycerol-3-phosphate dehydrogenase [NAD(+)], cytoplasmic (Gpd1)

References
PMID 3027100, PMID 3755721, PMID 3015943, PMID 1721057, PMID 16682971, PMID 16141072